Terpenoid Biosynthesis in an organism or community that the file does not name
Subsystem of universal_model_io (krotlkpt/D_glgC_FBA), a genome-scale metabolic model of an organism or community that the file does not name. It holds 3 reactions.
The model file names no subsystems; reactions are grouped by the subsystem or pathway that their identifiers have in BiGG, VMH, KEGG or MetaCyc, so a group may be only a fragment of its pathway.

reaction | equation | compartment | EC | gene rule | PMID
Geranylgeranyl diphosphate reductase | Geranylgeranyl diphosphate C20H33O7P2 + 3 H+ + 3 NADPH → 3 NADP+ + Phytyl diphosphate | cytosol | 1.3.1.83 | - | -
Nonaprenyl-diphosphate synthase (gyeranyl-diphosphate specific) | Geranyl diphosphate + 7 Isopentenyl diphosphate → All-trans-Nonaprenyl diphosphate + 7 Diphosphate | cytosol | - | - | -
2-C-methyl-D-erythritol 2,4 cyclodiphosphate dehydratase (ferredoxin utilizing) | 2-C-methyl-D-erythritol 2,4-cyclodiphosphate + 2 Reduced ferredoxin + H+ → 2 Oxidized ferredoxin + 1-hydroxy-2-methyl-2-(E)-butenyl 4-diphosphate + H2O | cytosol | - | - | -